pcSecKmarx_NG (edkerk/pcSecYeastSpecies): Reactions with no subsystem (part 119 of 119)
Organism: an organism or community that the file does not name
17609 reactions and 738 genes.

17598. r_KLMA_80096_peptide_translation
   385 ATP + 770 H2O + 385 GTP + 27 Val-tRNA(Val) + 18 Ile-tRNA(Ile) + 10 Leu-tRNA(Leu) + 2 Met-tRNA(Met) + Cys-tRNA(Cys) + 4 His-tRNA(His) + 6 Tyr-tRNA(Tyr) + 6 Ala-tRNA(Ala) + 12 Asn-tRNA(Asn) + 8 Gln-tRNA(Gln) + 12 Gly-tRNA(Gly) + 21 Lys-tRNA(Lys) + 6 Phe-tRNA(Phe) + 4 Pro-tRNA(Pro) + 9 Ser-tRNA(Ser) + 13 Thr-tRNA(Thr) + 10 Asp-tRNA(Asp) + 11 s_0428 + 12 s_0748 → 770 H+ + 385 ADP + 770 phosphate + 385 GDP + 27 tRNA(Val), cytoplasmic + 18 tRNA(Ile), cytoplasmic + 10 tRNA(Leu), cytoplasmic + 2 tRNA(Met), cytoplasmic + tRNA(Cys), cytoplasmic + 4 tRNA(His), cytoplasmic + 6 tRNA(Tyr), cytoplasmic + 6 tRNA(Ala), cytoplasmic + 12 tRNA(Asn), cytoplasmic + 8 tRNA(Gln), cytoplasmic + 12 tRNA(Gly), cytoplasmic + 21 tRNA(Lys), cytoplasmic + 6 tRNA(Phe), cytoplasmic + 4 tRNA(Pro), cytoplasmic + 9 tRNA(Ser), cytoplasmic + 13 tRNA(Thr), cytoplasmic + 10 tRNA(Asp), cytoplasmic + 11 s_1583 + 12 s_1591 + KLMA 80096 peptide  (cytoplasm)

17599. r_KLMA_80126_peptide_translation
   1411 ATP + 2822 H2O + 1411 GTP + 40 Val-tRNA(Val) + 44 Ile-tRNA(Ile) + 56 Leu-tRNA(Leu) + 2 Trp-tRNA(Trp) + 12 Met-tRNA(Met) + 5 Cys-tRNA(Cys) + 14 His-tRNA(His) + 31 Tyr-tRNA(Tyr) + 23 Ala-tRNA(Ala) + 33 Asn-tRNA(Asn) + 34 Gln-tRNA(Gln) + 36 Gly-tRNA(Gly) + 69 Lys-tRNA(Lys) + 36 Phe-tRNA(Phe) + 27 Pro-tRNA(Pro) + 51 Ser-tRNA(Ser) + 32 Thr-tRNA(Thr) + 50 Asp-tRNA(Asp) + 39 s_0428 + 71 s_0748 → 2822 H+ + 1411 ADP + 2822 phosphate + 1411 GDP + 40 tRNA(Val), cytoplasmic + 44 tRNA(Ile), cytoplasmic + 56 tRNA(Leu), cytoplasmic + 2 tRNA(Trp), cytoplasmic + 12 tRNA(Met), cytoplasmic + 5 tRNA(Cys), cytoplasmic + 14 tRNA(His), cytoplasmic + 31 tRNA(Tyr), cytoplasmic + 23 tRNA(Ala), cytoplasmic + 33 tRNA(Asn), cytoplasmic + 34 tRNA(Gln), cytoplasmic + 36 tRNA(Gly), cytoplasmic + 69 tRNA(Lys), cytoplasmic + 36 tRNA(Phe), cytoplasmic + 27 tRNA(Pro), cytoplasmic + 51 tRNA(Ser), cytoplasmic + 32 tRNA(Thr), cytoplasmic + 50 tRNA(Asp), cytoplasmic + 39 s_1583 + 71 s_1591 + KLMA 80126 peptide  (cytoplasm)

17600. r_KLMA_80170_peptide_translation
   1257 ATP + 2514 H2O + 1257 GTP + 35 Val-tRNA(Val) + 29 Ile-tRNA(Ile) + 51 Leu-tRNA(Leu) + Trp-tRNA(Trp) + 11 Met-tRNA(Met) + 7 Cys-tRNA(Cys) + 8 His-tRNA(His) + 14 Tyr-tRNA(Tyr) + 57 Ala-tRNA(Ala) + 23 Asn-tRNA(Asn) + 28 Gln-tRNA(Gln) + 31 Gly-tRNA(Gly) + 64 Lys-tRNA(Lys) + 26 Phe-tRNA(Phe) + 28 Pro-tRNA(Pro) + 34 Ser-tRNA(Ser) + 29 Thr-tRNA(Thr) + 51 Asp-tRNA(Asp) + 31 s_0428 + 70 s_0748 → 2514 H+ + 1257 ADP + 2514 phosphate + 1257 GDP + 35 tRNA(Val), cytoplasmic + 29 tRNA(Ile), cytoplasmic + 51 tRNA(Leu), cytoplasmic + tRNA(Trp), cytoplasmic + 11 tRNA(Met), cytoplasmic + 7 tRNA(Cys), cytoplasmic + 8 tRNA(His), cytoplasmic + 14 tRNA(Tyr), cytoplasmic + 57 tRNA(Ala), cytoplasmic + 23 tRNA(Asn), cytoplasmic + 28 tRNA(Gln), cytoplasmic + 31 tRNA(Gly), cytoplasmic + 64 tRNA(Lys), cytoplasmic + 26 tRNA(Phe), cytoplasmic + 28 tRNA(Pro), cytoplasmic + 34 tRNA(Ser), cytoplasmic + 29 tRNA(Thr), cytoplasmic + 51 tRNA(Asp), cytoplasmic + 31 s_1583 + 70 s_1591 + KLMA 80170 peptide  (cytoplasm)

17601. r_KLMA_80194_peptide_translation
   581 ATP + 1162 H2O + 581 GTP + 11 Val-tRNA(Val) + 10 Ile-tRNA(Ile) + 18 Leu-tRNA(Leu) + 5 Trp-tRNA(Trp) + 8 Met-tRNA(Met) + Cys-tRNA(Cys) + 4 His-tRNA(His) + 2 Tyr-tRNA(Tyr) + 17 Ala-tRNA(Ala) + 11 Asn-tRNA(Asn) + 7 Gln-tRNA(Gln) + 18 Gly-tRNA(Gly) + 68 Lys-tRNA(Lys) + 6 Phe-tRNA(Phe) + 4 Pro-tRNA(Pro) + 23 Ser-tRNA(Ser) + 15 Thr-tRNA(Thr) + 28 Asp-tRNA(Asp) + 13 s_0428 + 21 s_0748 → 1162 H+ + 581 ADP + 1162 phosphate + 581 GDP + 11 tRNA(Val), cytoplasmic + 10 tRNA(Ile), cytoplasmic + 18 tRNA(Leu), cytoplasmic + 5 tRNA(Trp), cytoplasmic + 8 tRNA(Met), cytoplasmic + tRNA(Cys), cytoplasmic + 4 tRNA(His), cytoplasmic + 2 tRNA(Tyr), cytoplasmic + 17 tRNA(Ala), cytoplasmic + 11 tRNA(Asn), cytoplasmic + 7 tRNA(Gln), cytoplasmic + 18 tRNA(Gly), cytoplasmic + 68 tRNA(Lys), cytoplasmic + 6 tRNA(Phe), cytoplasmic + 4 tRNA(Pro), cytoplasmic + 23 tRNA(Ser), cytoplasmic + 15 tRNA(Thr), cytoplasmic + 28 tRNA(Asp), cytoplasmic + 13 s_1583 + 21 s_1591 + KLMA 80194 peptide  (cytoplasm)

17602. r_KLMA_80222_peptide_translation
   379 ATP + 758 H2O + 379 GTP + 14 Val-tRNA(Val) + 15 Ile-tRNA(Ile) + 21 Leu-tRNA(Leu) + 2 Met-tRNA(Met) + 5 His-tRNA(His) + 3 Tyr-tRNA(Tyr) + 14 Ala-tRNA(Ala) + 6 Asn-tRNA(Asn) + 13 Gln-tRNA(Gln) + 6 Gly-tRNA(Gly) + 20 Lys-tRNA(Lys) + 8 Phe-tRNA(Phe) + 9 Pro-tRNA(Pro) + 11 Ser-tRNA(Ser) + 8 Thr-tRNA(Thr) + 8 Asp-tRNA(Asp) + 13 s_0428 + 13 s_0748 → 758 H+ + 379 ADP + 758 phosphate + 379 GDP + 14 tRNA(Val), cytoplasmic + 15 tRNA(Ile), cytoplasmic + 21 tRNA(Leu), cytoplasmic + 2 tRNA(Met), cytoplasmic + 5 tRNA(His), cytoplasmic + 3 tRNA(Tyr), cytoplasmic + 14 tRNA(Ala), cytoplasmic + 6 tRNA(Asn), cytoplasmic + 13 tRNA(Gln), cytoplasmic + 6 tRNA(Gly), cytoplasmic + 20 tRNA(Lys), cytoplasmic + 8 tRNA(Phe), cytoplasmic + 9 tRNA(Pro), cytoplasmic + 11 tRNA(Ser), cytoplasmic + 8 tRNA(Thr), cytoplasmic + 8 tRNA(Asp), cytoplasmic + 13 s_1583 + 13 s_1591 + KLMA 80222 peptide  (cytoplasm)

17603. r_KLMA_80272_peptide_translation
   1317 ATP + 2634 H2O + 1317 GTP + 37 Val-tRNA(Val) + 43 Ile-tRNA(Ile) + 74 Leu-tRNA(Leu) + 4 Trp-tRNA(Trp) + 8 Met-tRNA(Met) + 3 Cys-tRNA(Cys) + 16 His-tRNA(His) + 19 Tyr-tRNA(Tyr) + 48 Ala-tRNA(Ala) + 26 Asn-tRNA(Asn) + 26 Gln-tRNA(Gln) + 29 Gly-tRNA(Gly) + 67 Lys-tRNA(Lys) + 22 Phe-tRNA(Phe) + 16 Pro-tRNA(Pro) + 54 Ser-tRNA(Ser) + 25 Thr-tRNA(Thr) + 40 Asp-tRNA(Asp) + 31 s_0428 + 70 s_0748 → 2634 H+ + 1317 ADP + 2634 phosphate + 1317 GDP + 37 tRNA(Val), cytoplasmic + 43 tRNA(Ile), cytoplasmic + 74 tRNA(Leu), cytoplasmic + 4 tRNA(Trp), cytoplasmic + 8 tRNA(Met), cytoplasmic + 3 tRNA(Cys), cytoplasmic + 16 tRNA(His), cytoplasmic + 19 tRNA(Tyr), cytoplasmic + 48 tRNA(Ala), cytoplasmic + 26 tRNA(Asn), cytoplasmic + 26 tRNA(Gln), cytoplasmic + 29 tRNA(Gly), cytoplasmic + 67 tRNA(Lys), cytoplasmic + 22 tRNA(Phe), cytoplasmic + 16 tRNA(Pro), cytoplasmic + 54 tRNA(Ser), cytoplasmic + 25 tRNA(Thr), cytoplasmic + 40 tRNA(Asp), cytoplasmic + 31 s_1583 + 70 s_1591 + KLMA 80272 peptide  (cytoplasm)

17604. r_KLMA_80354_peptide_translation
   413 ATP + 826 H2O + 413 GTP + 15 Val-tRNA(Val) + 13 Ile-tRNA(Ile) + 21 Leu-tRNA(Leu) + Trp-tRNA(Trp) + 4 Met-tRNA(Met) + 4 Cys-tRNA(Cys) + 2 His-tRNA(His) + 8 Tyr-tRNA(Tyr) + 14 Ala-tRNA(Ala) + 7 Asn-tRNA(Asn) + 5 Gln-tRNA(Gln) + 19 Gly-tRNA(Gly) + 14 Lys-tRNA(Lys) + 12 Phe-tRNA(Phe) + 7 Pro-tRNA(Pro) + 16 Ser-tRNA(Ser) + 11 Thr-tRNA(Thr) + 14 Asp-tRNA(Asp) + 7 s_0428 + 12 s_0748 → 826 H+ + 413 ADP + 826 phosphate + 413 GDP + 15 tRNA(Val), cytoplasmic + 13 tRNA(Ile), cytoplasmic + 21 tRNA(Leu), cytoplasmic + tRNA(Trp), cytoplasmic + 4 tRNA(Met), cytoplasmic + 4 tRNA(Cys), cytoplasmic + 2 tRNA(His), cytoplasmic + 8 tRNA(Tyr), cytoplasmic + 14 tRNA(Ala), cytoplasmic + 7 tRNA(Asn), cytoplasmic + 5 tRNA(Gln), cytoplasmic + 19 tRNA(Gly), cytoplasmic + 14 tRNA(Lys), cytoplasmic + 12 tRNA(Phe), cytoplasmic + 7 tRNA(Pro), cytoplasmic + 16 tRNA(Ser), cytoplasmic + 11 tRNA(Thr), cytoplasmic + 14 tRNA(Asp), cytoplasmic + 7 s_1583 + 12 s_1591 + KLMA 80354 peptide  (cytoplasm)

17605. r_KLMA_80365_peptide_translation
   427 ATP + 854 H2O + 427 GTP + 8 Val-tRNA(Val) + 10 Ile-tRNA(Ile) + 10 Leu-tRNA(Leu) + 3 Trp-tRNA(Trp) + 3 Met-tRNA(Met) + Cys-tRNA(Cys) + 5 His-tRNA(His) + 6 Tyr-tRNA(Tyr) + 27 Ala-tRNA(Ala) + 11 Asn-tRNA(Asn) + 7 Gln-tRNA(Gln) + 17 Gly-tRNA(Gly) + 23 Lys-tRNA(Lys) + 7 Phe-tRNA(Phe) + 3 Pro-tRNA(Pro) + 13 Ser-tRNA(Ser) + 18 Thr-tRNA(Thr) + 3 Asp-tRNA(Asp) + 23 s_0428 + 15 s_0748 → 854 H+ + 427 ADP + 854 phosphate + 427 GDP + 8 tRNA(Val), cytoplasmic + 10 tRNA(Ile), cytoplasmic + 10 tRNA(Leu), cytoplasmic + 3 tRNA(Trp), cytoplasmic + 3 tRNA(Met), cytoplasmic + tRNA(Cys), cytoplasmic + 5 tRNA(His), cytoplasmic + 6 tRNA(Tyr), cytoplasmic + 27 tRNA(Ala), cytoplasmic + 11 tRNA(Asn), cytoplasmic + 7 tRNA(Gln), cytoplasmic + 17 tRNA(Gly), cytoplasmic + 23 tRNA(Lys), cytoplasmic + 7 tRNA(Phe), cytoplasmic + 3 tRNA(Pro), cytoplasmic + 13 tRNA(Ser), cytoplasmic + 18 tRNA(Thr), cytoplasmic + 3 tRNA(Asp), cytoplasmic + 23 s_1583 + 15 s_1591 + KLMA 80365 peptide  (cytoplasm)

17606. r_KLMA_80399_peptide_translation
   1279 ATP + 2558 H2O + 1279 GTP + 27 Val-tRNA(Val) + 29 Ile-tRNA(Ile) + 33 Leu-tRNA(Leu) + 2 Trp-tRNA(Trp) + 11 Met-tRNA(Met) + 3 Cys-tRNA(Cys) + 8 His-tRNA(His) + 17 Tyr-tRNA(Tyr) + 30 Ala-tRNA(Ala) + 23 Asn-tRNA(Asn) + 17 Gln-tRNA(Gln) + 17 Gly-tRNA(Gly) + 99 Lys-tRNA(Lys) + 25 Phe-tRNA(Phe) + 23 Pro-tRNA(Pro) + 61 Ser-tRNA(Ser) + 30 Thr-tRNA(Thr) + 74 Asp-tRNA(Asp) + 29 s_0428 + 81 s_0748 → 2558 H+ + 1279 ADP + 2558 phosphate + 1279 GDP + 27 tRNA(Val), cytoplasmic + 29 tRNA(Ile), cytoplasmic + 33 tRNA(Leu), cytoplasmic + 2 tRNA(Trp), cytoplasmic + 11 tRNA(Met), cytoplasmic + 3 tRNA(Cys), cytoplasmic + 8 tRNA(His), cytoplasmic + 17 tRNA(Tyr), cytoplasmic + 30 tRNA(Ala), cytoplasmic + 23 tRNA(Asn), cytoplasmic + 17 tRNA(Gln), cytoplasmic + 17 tRNA(Gly), cytoplasmic + 99 tRNA(Lys), cytoplasmic + 25 tRNA(Phe), cytoplasmic + 23 tRNA(Pro), cytoplasmic + 61 tRNA(Ser), cytoplasmic + 30 tRNA(Thr), cytoplasmic + 74 tRNA(Asp), cytoplasmic + 29 s_1583 + 81 s_1591 + KLMA 80399 peptide  (cytoplasm)

17607. r_KLMA_80401_peptide_translation
   867 ATP + 1734 H2O + 867 GTP + 29 Val-tRNA(Val) + 23 Ile-tRNA(Ile) + 47 Leu-tRNA(Leu) + Trp-tRNA(Trp) + 14 Met-tRNA(Met) + Cys-tRNA(Cys) + 3 His-tRNA(His) + 6 Tyr-tRNA(Tyr) + 38 Ala-tRNA(Ala) + 21 Asn-tRNA(Asn) + 23 Gln-tRNA(Gln) + 24 Gly-tRNA(Gly) + 34 Lys-tRNA(Lys) + 15 Phe-tRNA(Phe) + 15 Pro-tRNA(Pro) + 26 Ser-tRNA(Ser) + 21 Thr-tRNA(Thr) + 37 Asp-tRNA(Asp) + 21 s_0428 + 34 s_0748 → 1734 H+ + 867 ADP + 1734 phosphate + 867 GDP + 29 tRNA(Val), cytoplasmic + 23 tRNA(Ile), cytoplasmic + 47 tRNA(Leu), cytoplasmic + tRNA(Trp), cytoplasmic + 14 tRNA(Met), cytoplasmic + tRNA(Cys), cytoplasmic + 3 tRNA(His), cytoplasmic + 6 tRNA(Tyr), cytoplasmic + 38 tRNA(Ala), cytoplasmic + 21 tRNA(Asn), cytoplasmic + 23 tRNA(Gln), cytoplasmic + 24 tRNA(Gly), cytoplasmic + 34 tRNA(Lys), cytoplasmic + 15 tRNA(Phe), cytoplasmic + 15 tRNA(Pro), cytoplasmic + 26 tRNA(Ser), cytoplasmic + 21 tRNA(Thr), cytoplasmic + 37 tRNA(Asp), cytoplasmic + 21 s_1583 + 34 s_1591 + KLMA 80401 peptide  (cytoplasm)

17608. r_KLMA_80402_peptide_translation
   171 ATP + 342 H2O + 171 GTP + 3 Val-tRNA(Val) + 2 Ile-tRNA(Ile) + 6 Leu-tRNA(Leu) + 3 Trp-tRNA(Trp) + 3 Met-tRNA(Met) + His-tRNA(His) + 2 Tyr-tRNA(Tyr) + 3 Ala-tRNA(Ala) + 4 Asn-tRNA(Asn) + 3 Gln-tRNA(Gln) + Gly-tRNA(Gly) + 7 Lys-tRNA(Lys) + 3 Phe-tRNA(Phe) + 4 Pro-tRNA(Pro) + 9 Ser-tRNA(Ser) + 5 Thr-tRNA(Thr) + 12 Asp-tRNA(Asp) + 2 s_0428 + 12 s_0748 → 342 H+ + 171 ADP + 342 phosphate + 171 GDP + 3 tRNA(Val), cytoplasmic + 2 tRNA(Ile), cytoplasmic + 6 tRNA(Leu), cytoplasmic + 3 tRNA(Trp), cytoplasmic + 3 tRNA(Met), cytoplasmic + tRNA(His), cytoplasmic + 2 tRNA(Tyr), cytoplasmic + 3 tRNA(Ala), cytoplasmic + 4 tRNA(Asn), cytoplasmic + 3 tRNA(Gln), cytoplasmic + tRNA(Gly), cytoplasmic + 7 tRNA(Lys), cytoplasmic + 3 tRNA(Phe), cytoplasmic + 4 tRNA(Pro), cytoplasmic + 9 tRNA(Ser), cytoplasmic + 5 tRNA(Thr), cytoplasmic + 12 tRNA(Asp), cytoplasmic + 2 s_1583 + 12 s_1591 + KLMA 80402 peptide  (cytoplasm)

17609. r_KLMA_80413_peptide_translation
   513 ATP + 1026 H2O + 513 GTP + 18 Val-tRNA(Val) + 13 Ile-tRNA(Ile) + 23 Leu-tRNA(Leu) + 2 Trp-tRNA(Trp) + 4 Met-tRNA(Met) + Cys-tRNA(Cys) + 2 His-tRNA(His) + 8 Tyr-tRNA(Tyr) + 35 Ala-tRNA(Ala) + 11 Asn-tRNA(Asn) + 10 Gln-tRNA(Gln) + 11 Gly-tRNA(Gly) + 37 Lys-tRNA(Lys) + 4 Phe-tRNA(Phe) + 15 Pro-tRNA(Pro) + 14 Ser-tRNA(Ser) + 13 Thr-tRNA(Thr) + 4 Asp-tRNA(Asp) + 12 s_0428 + 19 s_0748 → 1026 H+ + 513 ADP + 1026 phosphate + 513 GDP + 18 tRNA(Val), cytoplasmic + 13 tRNA(Ile), cytoplasmic + 23 tRNA(Leu), cytoplasmic + 2 tRNA(Trp), cytoplasmic + 4 tRNA(Met), cytoplasmic + tRNA(Cys), cytoplasmic + 2 tRNA(His), cytoplasmic + 8 tRNA(Tyr), cytoplasmic + 35 tRNA(Ala), cytoplasmic + 11 tRNA(Asn), cytoplasmic + 10 tRNA(Gln), cytoplasmic + 11 tRNA(Gly), cytoplasmic + 37 tRNA(Lys), cytoplasmic + 4 tRNA(Phe), cytoplasmic + 15 tRNA(Pro), cytoplasmic + 14 tRNA(Ser), cytoplasmic + 13 tRNA(Thr), cytoplasmic + 4 tRNA(Asp), cytoplasmic + 12 s_1583 + 19 s_1591 + KLMA 80413 peptide  (cytoplasm)